1314.999 (emmamglass/PATHGENN): Xylene degradation
Organism: Streptococcus pyogenes
3 reactions and 3 genes.
The model file names no subsystems; reactions are grouped by the subsystem or pathway that their identifiers have in BiGG, VMH, KEGG or MetaCyc, so a group may be only a fragment of its pathway.
Gene identifiers with a prefix, such as stg:MGAS15252_1632, appear to be sequence matches in KEGG and can belong to other species.

1. 4-Methylcatechol:oxygen 2,3-oxidoreductase(decyclizing) (rxn03607_c), EC 1.13.11.2
   4-Methylcatechol + O2 → 2-Hydroxy-5-methyl-cis,cis-muconic semialdehyde + H+  (cytosol)
   Genes: stg:MGAS15252_1632 or too:C7K38_03785

2. 3-Methylcatechol:oxygen 2,3-oxidoreductase(decyclizing) (rxn02861_c), EC 1.13.11.2
   3-Methylcatechol + O2 → 2-Hydroxy-6-oxo-hept-2,4-dienoate + H+  (cytosol)
   Genes: stg:MGAS15252_1632 or too:C7K38_03785

3. 2-Hydroxy-5-Methyl-Cis,Cis-Muconate 2-Oxo-5-Methyl-Cis-Muconate Isomerase (rxn03690_c), EC 5.3.2.-
   2-Hydroxy-5-methyl-cis,cis-muconate ⇌ 2-Oxo-5-methyl-cis-muconate  (cytosol)
   Genes: spy:SPy_1139

Genes: stg:MGAS15252_1632, too:C7K38_03785, spy:SPy_1139